Path2Models BMID000000141912: Galactose metabolism
Organism: Chlorobaculum parvum (strain NCIB 8327)
9 reactions and 7 genes.
The model assigns no subsystems; reactions are grouped by the KEGG pathway of their KEGG reaction, so a group may be only a fragment of its pathway. Arrows are two-way because the pipeline did not curate directions.

1. ATP:alpha-D-glucose 6-phosphotransferase, EC 2.7.1.1, 2.7.1.2
   H(+) + alpha-D-glucose 6-phosphate(2-) + ADP <=> ATP + alpha-D-glucose  (intracellular)
   Genes: Cpar_0232

2. alpha-D-Glucose 6-phosphate phosphohydrolase, EC 3.1.3.9
   H2O + alpha-D-glucose 6-phosphate(2-) <=> phosphate + alpha-D-glucose  (intracellular)
   Genes: Cpar_0232

3. ATP:D-tagatose-6-phosphate 1-phosphotransferase, EC 2.7.1.11, 2.7.1.144, 2.7.1.145, 2.7.1.56
   H(+) + D-tagatose 1,6-bisphosphate + ADP <=> ATP + D-tagatofuranose 6-phosphate(2-)  (intracellular)
   Genes: Cpar_1530 or Cpar_1784

4. CTP:D-Tagatose 6-phosphate 1-phosphotransferase, EC 2.7.1.11
   2 H(+) + D-tagatose 1,6-bisphosphate + CDP <=> CTP(3-) + D-tagatofuranose 6-phosphate(2-)  (intracellular)
   Genes: Cpar_1530 or Cpar_1784

5. UTP:D-Tagatose 6-phosphate 1-phosphotransferase, EC 2.7.1.11
   2 H(+) + D-tagatose 1,6-bisphosphate + UDP <=> UTP (3-) + D-tagatofuranose 6-phosphate(2-)  (intracellular)
   Genes: Cpar_1530 or Cpar_1784

6. ITP:D-Tagatose 6-phosphate 1-phosphotransferase, EC 2.7.1.11
   2 H(+) + D-tagatose 1,6-bisphosphate + IDP <=> ITP(3-) + D-tagatofuranose 6-phosphate(2-)  (intracellular)
   Genes: Cpar_1530 or Cpar_1784

7. D-Galactose 6-phosphate ketol-isomerase, EC 5.3.1.26
   D-tagatofuranose 6-phosphate(2-) <=> D-galactose 6-phosphate  (intracellular)
   Genes: MetaCyc_GH95_1011_MONOMER

8. UDP-glucose 4-epimerase, EC 5.1.3.2
   UDP-D-glucose(2-) <=> UDP-alpha-D-galactose  (intracellular)
   Genes: Cpar_2055 or MetaCyc_GH95_2109_MONOMER

9. alpha-D-Glucose 1-phosphate 1,6-phosphomutase, EC 5.4.2.10, 5.4.2.2, 5.4.2.5, 5.4.2.6, 5.4.2.8
   alpha-D-glucose 6-phosphate(2-) <=> alpha-D-glucose 1-phosphate(2-)  (intracellular)
   Genes: MetaCyc_GH95_1820_MONOMER

Genes: Cpar_0232, Cpar_1530, Cpar_1784, Cpar_2055, MetaCyc_GH95_2109_MONOMER, MetaCyc_GH95_1011_MONOMER, MetaCyc_GH95_1820_MONOMER